Reactions with no subsystem in Ligilactobacillus salivarius (part 2 of 2)
Subsystem of Lactobacillus salivarius strain JCM 1230 (Tjmoutinho/Lactobacillus), a genome-scale metabolic model of Ligilactobacillus salivarius. It holds 282 reactions and 196 genes.

reaction | equation | compartment | EC | gene rule | PMID
rxn00546_c: D-Mannitol-1-phosphate:NAD+ 5-oxidoreductase | NAD + D-mannitol-1-phosphate <-> NADH + H+ + D-fructose-6-phosphate | cytosol | 1.1.1.17 | 1624__SBML_DOT1SBML_DOT__peg_._1165 or 1624__SBML_DOT1SBML_DOT__peg_._1165 | -
rxn00559_c: D-mannose-6-phosphate aldose-ketose-isomerase | D-mannose-6-phosphate <-> D-fructose-6-phosphate | cytosol | 5.3.1.8 | 1624__SBML_DOT1SBML_DOT__peg_._1160 | -
rxn00558_c: D-glucose-6-phosphate aldose-ketose-isomerase | D-glucose-6-phosphate <-> D-fructose-6-phosphate | cytosol | 5.3.1.9 | 1624__SBML_DOT1SBML_DOT__peg_._77 | -
rxn03462_c: Gal-beta1->3GalNAc-beta1->4Gal-beta1->4Glc-beta1->1'Cer galactohydrolase | H2O + GA1 <-> Galactose + GA2 | cytosol | 3.2.1.23 | 1624__SBML_DOT1SBML_DOT__peg_._1630 | -
rxn05814_c: ATP:nucleoside-phosphate phosphotransferase | ATP + Nucleoside phosphate <-> ADP + NDP | cytosol | 2.7.4.4 | 1624__SBML_DOT1SBML_DOT__peg_._219 | -
rxn10317_c: myristoyl-lipoteichoic acid synthesis (n=24), unlinked, D-alanine substituted | 24 ATP + 24 D-Alanine + Myristoyllipoteichoic acid (n=24), linked, unsubstituted -> 24 PPi + 24 AMP + 50 H+ + Myristoyllipoteichoic acid (n=24), linked, D-alanine substituted | cytosol | - | 1624__SBML_DOT1SBML_DOT__peg_._424 | -
rxn00953_c: L-Serine hydro-lyase (adding homocysteine) | L-Serine + Homocysteine <-> H2O + Cystathionine | cytosol | 4.2.1.22 | (1624__SBML_DOT1SBML_DOT__peg_._1222 or 1624__SBML_DOT1SBML_DOT__peg_._53) or (1624__SBML_DOT1SBML_DOT__peg_._1222 or 1624__SBML_DOT1SBML_DOT__peg_._53) | -
rxn08296_c: diacylglycerol kinase (n-C14:1) | ATP + 1,2-Diacyl-sn-glycerol ditetradec-7-enoyl <-> ADP + 1,2-ditetradec-7-enoyl-sn-glycerol 3-phosphate | cytosol | 2.7.1.107 | 1624__SBML_DOT1SBML_DOT__peg_._431 | -
rxn08308_c: CDP-diacylglycerol synthetase (n-C14:1) | CTP + 1,2-ditetradec-7-enoyl-sn-glycerol 3-phosphate <-> PPi + H+ + CDP-1,2-ditetradec-7-enoylglycerol | cytosol | 2.7.7.41 | 1624__SBML_DOT1SBML_DOT__peg_._175 | -
rxn05733_c: O3-acetyl-L-serine:thiosulfate 2-amino-2-carboxyethyltransferase (reducing, L-cysteine-forming) | H2S2O3 + O-Acetyl-L-serine + trdrd -> Acetate + H+ + Sulfite + L-Cysteine + trdox | cytosol | 2.5.1.47, 2.5.1.49 | 1624__SBML_DOT1SBML_DOT__peg_._1284 | -
rxn03015_c: thiomorpholine-3-carboxylate:NADP+ 5,6-oxidoreductase | NADP + Thiomorpholine 3-carboxylate <-> NADPH + H+ + 3,4-Dehydrothiomorpholine-3-carboxylate | cytosol | 1.5.1.25 | 1624__SBML_DOT1SBML_DOT__peg_._1043 | -
rxn03014_c: thiomorpholine-3-carboxylate:NAD+ 5,6-oxidoreductase | NAD + Thiomorpholine 3-carboxylate <-> NADH + H+ + 3,4-Dehydrothiomorpholine-3-carboxylate | cytosol | 1.5.1.25 | 1624__SBML_DOT1SBML_DOT__peg_._1043 | -
rxn08976_c: quinone reductase | NADH + H+ + 2-Demethylmenaquinone 8 -> NAD + 2-Demethylmenaquinol 8 | cytosol | 1.6.5.2, 1.6.5.3 | 1624__SBML_DOT1SBML_DOT__peg_._1452 or 1624__SBML_DOT1SBML_DOT__peg_._534 | -
rxn03185_c: rxn03185 | CMP-N-acetylneuraminate + GD1a <-> CMP + H+ + GT1b | cytosol | 2.4.99.8 | 1624__SBML_DOT1SBML_DOT__peg_._147 | -
rxn02687_c: rxn02687 | NAD + (R)-Mandelate <-> NADH + H+ + Benzoylformate | cytosol | 1.1.1.379, 1.2.1.- | 1624__SBML_DOT1SBML_DOT__peg_._1564 | -
rxn02703_c: ATP:sedoheptulose 1-phosphotransferase | ATP + Volemulose <-> ADP + Sedoheptulose 1-phosphate | cytosol | 2.7.1.3 | 1624__SBML_DOT1SBML_DOT__peg_._1084 | -
rxn08521_c: reduced-riboflavin:NAD+ oxidoreductase | NADH + 2 H+ + Riboflavin <-> NAD + Reduced riboflavin | cytosol | 1.5.1.30, 1.5.1.41 | 1624__SBML_DOT1SBML_DOT__peg_._144 | -
rxn02113_c: 2-Acetolactate carboxy-lyase | H+ + ALCTT -> CO2 + ACTN | cytosol | 4.1.1.5 | 1624__SBML_DOT1SBML_DOT__peg_._1503 | -
rxn10060_c: NAD kinase (dTTP) | NAD + TTP <-> NADP + H+ + dTDP | cytosol | 2.7.1.23 | 1624__SBML_DOT1SBML_DOT__peg_._845 | -
rxn12638_c: methionyl aminopeptidase | H2O + gly-pro-L -> Glycine + L-Proline | cytosol | - | 1624__SBML_DOT1SBML_DOT__peg_._809 or 1624__SBML_DOT1SBML_DOT__peg_._590 | -
rxn08792_c: lactate oxidation | L-Lactate + Ubiquinone-8 -> Pyruvate + Ubiquinol-8 | cytosol | 1.1.2.3 | 1624__SBML_DOT1SBML_DOT__peg_._1147 or 1624__SBML_DOT1SBML_DOT__peg_._260 or 1624__SBML_DOT1SBML_DOT__peg_._921 | -
rxn02185_c: 2-Acetolactate pyruvate-lyase (carboxylating) | TPP + ALCTT <-> Pyruvate + 2-Hydroxyethyl-ThPP | cytosol | 2.2.1.6 | 1624__SBML_DOT1SBML_DOT__peg_._1502 | -
rxn04675_c: menaquinone biosynthesis protein-related | CO2 + Pyruvate + SHCHC -> 2-Oxoglutarate + H+ + Isochorismate | cytosol | 2.5.1.64, 4.1.1.71, 4.1.3.- | - | -
rxn10256_c: isopentadecanoyl-Diacylglycerol kinase | ATP + 1,2-Diisopentadecanoyl-sn-glycerol <-> ADP + 1,2-diisopentadecanoyl-sn-glycerol 3-phosphate | cytosol | 2.7.1.107 | 1624__SBML_DOT1SBML_DOT__peg_._431 | -
rxn10223_c: isopentadecanoyl-phosphatidate cytidylyltransferase | CTP + 1,2-diisopentadecanoyl-sn-glycerol 3-phosphate <-> PPi + H+ + CDP-1,2-diisopentadecanoylglycerol | cytosol | 2.7.7.41 | 1624__SBML_DOT1SBML_DOT__peg_._175 | -
rxn03848_c: Biuret amidohydrolase | H2O + H+ + Biuret <-> CO2 + NH3 + Urea | cytosol | 3.5.1.84 | 1624__SBML_DOT1SBML_DOT__peg_._1618 or 1624__SBML_DOT1SBML_DOT__peg_._259 | -
rxn08300_c: diacylglycerol kinase (n-C18:1) | ATP + 1,2-Diacyl-sn-glycerol dioctadec-11-enoyl <-> ADP + 1,2-dioctadec-11-enoyl-sn-glycerol 3-phosphate | cytosol | 2.7.1.107 | 1624__SBML_DOT1SBML_DOT__peg_._431 | -
rxn08312_c: CDP-diacylglycerol synthetase (n-C18:1) | CTP + 1,2-dioctadec-11-enoyl-sn-glycerol 3-phosphate <-> PPi + H+ + CDP-1,2-dioctadec-11-enoylglycerol | cytosol | 2.7.7.41 | 1624__SBML_DOT1SBML_DOT__peg_._175 | -
rxn08297_c: diacylglycerol kinase (n-C16:0) | ATP + 1,2-Diacyl-sn-glycerol dihexadecanoyl <-> ADP + 1,2-dihexadecanoyl-sn-glycerol 3-phosphate | cytosol | 2.7.1.107 | 1624__SBML_DOT1SBML_DOT__peg_._431 | -
rxn08309_c: CDP-diacylglycerol synthetase (n-C16:0) | CTP + 1,2-dihexadecanoyl-sn-glycerol 3-phosphate <-> PPi + H+ + CDP-1,2-dihexadecanoylglycerol | cytosol | 2.7.7.41 | 1624__SBML_DOT1SBML_DOT__peg_._175 | -
rxn10322_c: isopentadecanoyl-lipoteichoic acid synthesis (n=24), unlinked, D-alanine substituted | 24 ATP + 24 D-Alanine + Isopentadecanoyllipoteichoic acid (n=24), linked, unsubstituted -> 24 PPi + 24 AMP + 48 H+ + Isopentadecanoyllipoteichoic acid (n=24), linked, D-alanine substituted | cytosol | - | 1624__SBML_DOT1SBML_DOT__peg_._424 | -
rxn05450_c: 14-methyl-trans-pentadec-2-enoyl-ACP:NAD+ oxidoreductase (A-specific) | NADH + H+ + 14-methyl-trans-pentadec-2-enoyl-ACP -> NAD + 14-methyl-pentadecanoyl-ACP | cytosol | 1.3.1.0 | 1624__SBML_DOT1SBML_DOT__peg_._75 | -
rxn03406_c: Undecaprenyl-diphospho-N-acetylmuramoyl-(N-acetylglucosamine)- | ATP + NH3 + Undecaprenyl-diphospho-N-acetylmuramoyl-(N-acetylglucosamine)-L-alanyl-D-glutamyl-L-lysyl-D-alanyl-D-alanine -> ADP + Phosphate + H+ + Undecaprenyl-diphospho-N-acetylmuramoyl-(N-acetylglucosamine)-L-alanyl-D-glutaminyl-L-lysyl-D-alanyl-D-alanine | cytosol | 6.3.1.2 | 1624__SBML_DOT1SBML_DOT__peg_._168 | -
rxn05448_c: 10-methyl-trans-undec-2-enoyl-ACP:NAD+ oxidoreductase (A-specific) | NADH + H+ + 10-methyl-trans-undec-2-enoyl-ACP -> NAD + 10-methyl-undecanoyl-ACP | cytosol | 1.3.1.0 | 1624__SBML_DOT1SBML_DOT__peg_._75 | -
rxn05425_c: 10-methyl-undecanoyl-ACP:malonyl-[acyl-carrier-protein] C-acyltransferase (decarboxylating) | Malonyl-acyl-carrierprotein- + 10-methyl-undecanoyl-ACP -> CO2 + ACP + 12-methyl-3-oxo-tridecanoyl-ACP | cytosol | 2.3.1.0 | (1624__SBML_DOT1SBML_DOT__peg_._65 or 1624__SBML_DOT1SBML_DOT__peg_._756) and 1624__SBML_DOT1SBML_DOT__peg_._69 | -
rxn05446_c: 6-methyl-trans-hept-2-enoyl-ACP:NAD+ oxidoreductase (A-specific) | NADH + H+ + 6-methyl-trans-hept-2-enoyl-ACP -> NAD + 6-methyl-heptanoyl-ACP | cytosol | 1.3.1.0 | 1624__SBML_DOT1SBML_DOT__peg_._75 | -
rxn05417_c: 6-methyl-heptanoyl-ACP:malonyl-[acyl-carrier-protein] C-acyltransferase (decarboxylating) | Malonyl-acyl-carrierprotein- + 6-methyl-heptanoyl-ACP -> CO2 + ACP + 8-methyl-3-oxo-nonanoyl-ACP | cytosol | 2.3.1.0 | (1624__SBML_DOT1SBML_DOT__peg_._65 or 1624__SBML_DOT1SBML_DOT__peg_._756) and 1624__SBML_DOT1SBML_DOT__peg_._69 | -
rxn09562_c: guanylate kinase (GMP:dATP) | H+ + dATP + GMP <-> GDP + dADP | cytosol | - | 1624__SBML_DOT1SBML_DOT__peg_._219 | -
rxn03282_c: rxn03282 | NAD + 5beta-Cholestane-3alpha,7alpha,26-triol <-> NADH + H+ + 3alpha,7alpha-Dihydroxy-5beta-cholestan-26-al | cytosol | 1.1.1.1 | 1624__SBML_DOT1SBML_DOT__peg_._1289 | -
rxn13784_c: RNA transcription | -> RNA transcription | cytosol | - | 1624__SBML_DOT1SBML_DOT__peg_._1240 and 1624__SBML_DOT1SBML_DOT__peg_._1241 and 1624__SBML_DOT1SBML_DOT__peg_._1513 and 1624__SBML_DOT1SBML_DOT__peg_._1514 and 1624__SBML_DOT1SBML_DOT__peg_._180 and 1624__SBML_DOT1SBML_DOT__peg_._235 and 1624__SBML_DOT1SBML_DOT__peg_._440 and 1624__SBML_DOT1SBML_DOT__peg_._8 and 1624__SBML_DOT1SBML_DOT__peg_._947 | -
rxn02379_c: alpha-D-Hexose 1-phosphate 1,6-phosphomutase | alpha-D-Hexose 1-phosphate <-> alpha-D-Hexose 6-phosphate | cytosol | 5.4.2.2 | 1624__SBML_DOT1SBML_DOT__peg_._820 | -
rxn01133_c: Acetyl-CoA:maltose O-acetyltransferase | Acetyl-CoA + Maltose -> CoA + Acetyl-maltose | cytosol | 2.3.1.79 | 1624__SBML_DOT1SBML_DOT__peg_._456 | -
rxn10321_c: isotetradecanoyl-lipoteichoic acid synthesis (n=24), unlinked, D-alanine substituted | 24 ATP + 24 D-Alanine + Isotetradecanoyllipoteichoic acid (n=24), linked, unsubstituted -> 24 PPi + 24 AMP + 48 H+ + Isotetradecanoyllipoteichoic acid (n=24), linked, D-alanine substituted | cytosol | - | 1624__SBML_DOT1SBML_DOT__peg_._424 | -
rxn12643_c: aminopeptidase | H2O + Ala-Leu -> L-Alanine + L-Leucine | cytosol | 3.4.13.18 | 1624__SBML_DOT1SBML_DOT__peg_._809 or 1624__SBML_DOT1SBML_DOT__peg_._590 | -
rxn05872_c: Secondary_alcohol:NAD+ oxidoreductase | NAD + Secondary alcohol <-> NADH + H+ + Ketone | cytosol | 1.1.1.1 | 1624__SBML_DOT1SBML_DOT__peg_._1289 | -
rxn10299_c: myristoyl-lipoteichoic acid synthesis (n=24), linked, glucose substituted | 24 UDP-glucose + Myristoyllipoteichoic acid (n=24), linked, unsubstituted <-> 24 UDP + Myristoyllipoteichoic acid (n=24), linked, glucose substituted | cytosol | 2.4.1.52 | 1624__SBML_DOT1SBML_DOT__peg_._1115 | -
rxn13782_c: Protein biosynthesis | -> Protein biosynthesis | cytosol | - | (1624__SBML_DOT1SBML_DOT__peg_._158 or 1624__SBML_DOT1SBML_DOT__peg_._741) and 1624__SBML_DOT1SBML_DOT__peg_._108 and 1624__SBML_DOT1SBML_DOT__peg_._110 and 1624__SBML_DOT1SBML_DOT__peg_._111 and 1624__SBML_DOT1SBML_DOT__peg_._121 and 1624__SBML_DOT1SBML_DOT__peg_._125 and 1624__SBML_DOT1SBML_DOT__peg_._1304 and 1624__SBML_DOT1SBML_DOT__peg_._1505 and 1624__SBML_DOT1SBML_DOT__peg_._1516 and 1624__SBML_DOT1SBML_DOT__peg_._1517 and 1624__SBML_DOT1SBML_DOT__peg_._1538 and 1624__SBML_DOT1SBML_DOT__peg_._1546 and 1624__SBML_DOT1SBML_DOT__peg_._1599 and 1624__SBML_DOT1SBML_DOT__peg_._16 and 1624__SBML_DOT1SBML_DOT__peg_._18 and 1624__SBML_DOT1SBML_DOT__peg_._223 and 1624__SBML_DOT1SBML_DOT__peg_._229 and 1624__SBML_DOT1SBML_DOT__peg_._240 and 1624__SBML_DOT1SBML_DOT__peg_._246 and 1624__SBML_DOT1SBML_DOT__peg_._247 and 1624__SBML_DOT1SBML_DOT__peg_._248 and 1624__SBML_DOT1SBML_DOT__peg_._287 and 1624__SBML_DOT1SBML_DOT__peg_._299 and 1624__SBML_DOT1SBML_DOT__peg_._310 and 1624__SBML_DOT1SBML_DOT__peg_._344 and 1624__SBML_DOT1SBML_DOT__peg_._345 and 1624__SBML_DOT1SBML_DOT__peg_._387 and 1624__SBML_DOT1SBML_DOT__peg_._388 and 1624__SBML_DOT1SBML_DOT__peg_._442 and 1624__SBML_DOT1SBML_DOT__peg_._443 and 1624__SBML_DOT1SBML_DOT__peg_._484 and 1624__SBML_DOT1SBML_DOT__peg_._486 and 1624__SBML_DOT1SBML_DOT__peg_._548 and 1624__SBML_DOT1SBML_DOT__peg_._55 and 1624__SBML_DOT1SBML_DOT__peg_._578 and 1624__SBML_DOT1SBML_DOT__peg_._583 and 1624__SBML_DOT1SBML_DOT__peg_._625 and 1624__SBML_DOT1SBML_DOT__peg_._736 and 1624__SBML_DOT1SBML_DOT__peg_._737 and 1624__SBML_DOT1SBML_DOT__peg_._745 and 1624__SBML_DOT1SBML_DOT__peg_._746 and 1624__SBML_DOT1SBML_DOT__peg_._9 and 1624__SBML_DOT1SBML_DOT__peg_._902 and 1624__SBML_DOT1SBML_DOT__peg_._903 and 1624__SBML_DOT1SBML_DOT__peg_._904 and 1624__SBML_DOT1SBML_DOT__peg_._909 and 1624__SBML_DOT1SBML_DOT__peg_._914 and 1624__SBML_DOT1SBML_DOT__peg_._924 and 1624__SBML_DOT1SBML_DOT__peg_._940 and 1624__SBML_DOT1SBML_DOT__peg_._941 and 1624__SBML_DOT1SBML_DOT__peg_._946 and 1624__SBML_DOT1SBML_DOT__peg_._948 and 1624__SBML_DOT1SBML_DOT__peg_._949 and 1624__SBML_DOT1SBML_DOT__peg_._950 and 1624__SBML_DOT1SBML_DOT__peg_._954 and 1624__SBML_DOT1SBML_DOT__peg_._955 and 1624__SBML_DOT1SBML_DOT__peg_._956 and 1624__SBML_DOT1SBML_DOT__peg_._957 and 1624__SBML_DOT1SBML_DOT__peg_._958 and 1624__SBML_DOT1SBML_DOT__peg_._959 and 1624__SBML_DOT1SBML_DOT__peg_._960 and 1624__SBML_DOT1SBML_DOT__peg_._961 and 1624__SBML_DOT1SBML_DOT__peg_._962 and 1624__SBML_DOT1SBML_DOT__peg_._963 and 1624__SBML_DOT1SBML_DOT__peg_._964 and 1624__SBML_DOT1SBML_DOT__peg_._965 and 1624__SBML_DOT1SBML_DOT__peg_._966 and 1624__SBML_DOT1SBML_DOT__peg_._967 and 1624__SBML_DOT1SBML_DOT__peg_._968 and 1624__SBML_DOT1SBML_DOT__peg_._969 and 1624__SBML_DOT1SBML_DOT__peg_._970 and 1624__SBML_DOT1SBML_DOT__peg_._971 and 1624__SBML_DOT1SBML_DOT__peg_._972 and 1624__SBML_DOT1SBML_DOT__peg_._973 and 1624__SBML_DOT1SBML_DOT__peg_._974 | -
rxn10258_c: isohexadecanoyl-Diacylglycerol kinase | ATP + 1,2-Diisohexadecanoyl-sn-glycerol <-> ADP + 1,2-diisohexadecanoyl-sn-glycerol 3-phosphate | cytosol | 2.7.1.107 | 1624__SBML_DOT1SBML_DOT__peg_._431 | -
rxn10225_c: isohexadecanoyl-phosphatidate cytidylyltransferase | CTP + 1,2-diisohexadecanoyl-sn-glycerol 3-phosphate <-> PPi + H+ + CDP-1,2-diisohexadecanoylglycerol | cytosol | 2.7.7.41 | 1624__SBML_DOT1SBML_DOT__peg_._175 | -
rxn10316_c: palmitoyl-lipoteichoic acid synthesis (n=24), unlinked, D-alanine substituted | 24 ATP + 24 D-Alanine + Palmitoyllipoteichoic acid (n=24), linked, unsubstituted -> 24 PPi + 24 AMP + 48 H+ + Palmitoyllipoteichoic acid (n=24), linked, D-alanine substituted | cytosol | - | 1624__SBML_DOT1SBML_DOT__peg_._424 | -
rxn10324_c: isohexadecanoyl-lipoteichoic acid synthesis (n=24), unlinked, D-alanine substituted | 24 ATP + 24 D-Alanine + Isohexadecanoyllipoteichoic acid (n=24), linked, unsubstituted -> 24 PPi + 24 AMP + 48 H+ + Isohexadecanoyllipoteichoic acid (n=24), linked, D-alanine substituted | cytosol | - | 1624__SBML_DOT1SBML_DOT__peg_._424 | -
rxn10305_c: anteisopentadecanoyl-lipoteichoic acid synthesis (n=24), linked, glucose substituted | 24 UDP-glucose + Anteisopentadecanoyllipoteichoic acid (n=24), linked, unsubstituted <-> 24 UDP + Anteisopentadecanoyllipoteichoic acid (n=24), linked, glucose substituted | cytosol | 2.4.1.52 | 1624__SBML_DOT1SBML_DOT__peg_._1115 | -
rxn02737_c: UDPglucosamine 4-epimerase | UDP-glucosamine <-> UDP-galactosamine | cytosol | 5.1.3.16 | 1624__SBML_DOT1SBML_DOT__peg_._1046 or 1624__SBML_DOT1SBML_DOT__peg_._1634 or 1624__SBML_DOT1SBML_DOT__peg_._496 | -
rxn01103_c: 3-Phospho-D-glyceroyl phosphate phosphohydrolase | H2O + 1,3-Bisphospho-D-glycerate -> Phosphate + H+ + 3-Phosphoglycerate | cytosol | 3.6.1.7 | 1624__SBML_DOT1SBML_DOT__peg_._136 | -
rxn08025_c: Arbutin 6-phosphate glucohydrolase | H2O + Arbutin-6P <-> D-glucose-6-phosphate + Quinol | cytosol | 3.2.1.86 | 1624__SBML_DOT1SBML_DOT__peg_._1192 or 1624__SBML_DOT1SBML_DOT__peg_._1383 | -
rxn09992_c: 6-phospho-beta-glucosidase | H2O + Salicin-6P -> D-glucose-6-phosphate + Saligenin | cytosol | - | 1624__SBML_DOT1SBML_DOT__peg_._1192 or 1624__SBML_DOT1SBML_DOT__peg_._1383 | -
rxn01754_c: ATP:erythritol 4-phosphotransferase | ATP + Phycite <-> ADP + D-Erythritol 4-phosphate | cytosol | 2.7.1.27 | 1624__SBML_DOT1SBML_DOT__peg_._1426 | -
rxn05460_c: 3-Oxooctodecanoyl-ACP:malonyl-[acyl-carrier-protein] C-acyltransferase (decarboxylating) | hexadecanoyl-acp + Malonyl-acyl-carrierprotein- -> CO2 + ACP + 3-Oxooctodecanoyl-ACP | cytosol | 2.3.1.0 | (1624__SBML_DOT1SBML_DOT__peg_._65 or 1624__SBML_DOT1SBML_DOT__peg_._756) and 1624__SBML_DOT1SBML_DOT__peg_._69 | -
rxn04132_c: rxn04132 | H2O + 5-Hydroxyisourate -> CO2 + H+ + (R)-Allantoin | cytosol | - | - | -
rxn02576_c: ATP:viomycin O-phosphotransferase | ATP + Viomycin <-> ADP + H+ + O-Phosphoviomycin | cytosol | 2.7.1.103 | 1624__SBML_DOT1SBML_DOT__peg_._431 | -
rxn10257_c: anteisopentadecanoyl-Diacylglycerol kinase | ATP + 1,2-Dianteisopentadecanoyl-sn-glycerol <-> ADP + 1,2-dianteisopentadecanoyl-sn-glycerol 3-phosphate | cytosol | 2.7.1.107 | 1624__SBML_DOT1SBML_DOT__peg_._431 | -
rxn10224_c: anteisopentadecanoyl-phosphatidate cytidylyltransferase | CTP + 1,2-dianteisopentadecanoyl-sn-glycerol 3-phosphate <-> PPi + H+ + CDP-1,2-dianteisopentadecanoylglycerol | cytosol | 2.7.7.41 | 1624__SBML_DOT1SBML_DOT__peg_._175 | -
rxn10323_c: anteisopentadecanoyl-lipoteichoic acid synthesis (n=24), unlinked, D-alanine substituted | 24 ATP + 24 D-Alanine + Anteisopentadecanoyllipoteichoic acid (n=24), linked, unsubstituted -> 24 PPi + 24 AMP + 47 H+ + Anteisopentadecanoyllipoteichoic acid (n=24), linked, D-alanine substituted | cytosol | - | 1624__SBML_DOT1SBML_DOT__peg_._424 | -
rxn06197_c: ATP:protein-L-histidine N(pi)-phosphotransferase | ATP + Protein histidine <-> ADP + H+ + Protein N-pros-phosphohistidine | cytosol | 2.7.13.1 | 1624__SBML_DOT1SBML_DOT__peg_._629 or 1624__SBML_DOT1SBML_DOT__peg_._865 | -
rxn03380_c: L-Serine hydro-lyase (adding homocysteine) | L-Serine + Selenohomocysteine <-> H2O + Selenocystathionine | cytosol | 4.2.1.22 | 1624__SBML_DOT1SBML_DOT__peg_._1222 or 1624__SBML_DOT1SBML_DOT__peg_._53 | -
rxn10303_c: isotetradecanoyl-lipoteichoic acid synthesis (n=24), linked, glucose substituted | 24 UDP-glucose + Isotetradecanoyllipoteichoic acid (n=24), linked, unsubstituted <-> 24 UDP + Isotetradecanoyllipoteichoic acid (n=24), linked, glucose substituted | cytosol | 2.4.1.52 | 1624__SBML_DOT1SBML_DOT__peg_._1115 | -
rxn06750_c: rxn06750 | CMP-N-acetylneuraminate + GM2 <-> CMP + H+ + GD2 | cytosol | 2.4.99.8 | 1624__SBML_DOT1SBML_DOT__peg_._147 | -
rxn05445_c: 4-methyl-trans-pent-2-enoyl-ACP:NAD+ oxidoreductase (A-specific) | NADH + H+ + 4-methyl-trans-pent-2-enoyl-ACP -> NAD + 4-methyl-pentanoyl-ACP | cytosol | 1.3.1.0 | 1624__SBML_DOT1SBML_DOT__peg_._75 | -
rxn05413_c: 4-methyl-pentanoyl-ACP:malonyl-[acyl-carrier-protein] C-acyltransferase (decarboxylating) | Malonyl-acyl-carrierprotein- + 4-methyl-pentanoyl-ACP -> CO2 + ACP + 6-methyl-3-oxo-heptanoyl-ACP | cytosol | 2.3.1.0 | (1624__SBML_DOT1SBML_DOT__peg_._65 or 1624__SBML_DOT1SBML_DOT__peg_._756) and 1624__SBML_DOT1SBML_DOT__peg_._69 | -
rxn05449_c: 12-methyl-trans-tridec-2-enoyl-ACP:NAD+ oxidoreductase (A-specific) | NADH + H+ + 12-methyl-trans-tridec-2-enoyl-ACP -> NAD + 12-methyl-tridecanoyl-ACP | cytosol | 1.3.1.0 | 1624__SBML_DOT1SBML_DOT__peg_._75 | -
rxn05429_c: 12-methyl-tridecanoyl-ACP:malonyl-[acyl-carrier-protein] C-acyltransferase (decarboxylating) | Malonyl-acyl-carrierprotein- + 12-methyl-tridecanoyl-ACP -> CO2 + ACP + 14-methyl-3-oxo-pentadecanoyl-ACP | cytosol | 2.3.1.0 | (1624__SBML_DOT1SBML_DOT__peg_._65 or 1624__SBML_DOT1SBML_DOT__peg_._756) and 1624__SBML_DOT1SBML_DOT__peg_._69 | -
rxn06870_c: [Protein]-L-serine epimerase | Protein serine <-> [Protein]-D-serine | cytosol | 5.1.1.16 | 1624__SBML_DOT1SBML_DOT__peg_._369 | -
rxn06728_c: CMP-N-acetylneuraminate:alpha-N-acetylneuraminyl-2,3-beta-D-galactoside alpha-2,8-N-acetylneuraminyltransferase | CMP-N-acetylneuraminate + alpha-N-Acetylneuraminyl-2,3-beta-D-galactosyl-R <-> CMP + H+ + alpha-N-Acetylneuraminyl-2,8-alpha-N-acetylneuraminyl-2,3-beta-D- galactosyl-R | cytosol | 2.4.99.8 | 1624__SBML_DOT1SBML_DOT__peg_._147 | -
rxn03002_c: S-Methyl-3-phospho-1-thio-D-glycerate phosphohydrolase | H2O + S-Methyl-3-phospho-1-thio-D-glycerate <-> Phosphate + H+ + S-Methyl-1-thio-D-glycerate | cytosol | 3.1.3.14 | 1624__SBML_DOT1SBML_DOT__peg_._1041 | -
rxn10306_c: isohexadecanoyl-lipoteichoic acid synthesis (n=24), linked, glucose substituted | 24 UDP-glucose + Isohexadecanoyllipoteichoic acid (n=24), linked, unsubstituted <-> 24 UDP + Isohexadecanoyllipoteichoic acid (n=24), linked, glucose substituted | cytosol | 2.4.1.52 | 1624__SBML_DOT1SBML_DOT__peg_._1115 | -
rxn02391_c: Lysolecithin 2,3-acylmutase | 3-Lysolecithin <-> 2-Lysolecithin | cytosol | 5.4.1.1 | 1624__SBML_DOT1SBML_DOT__peg_._660 or 1624__SBML_DOT1SBML_DOT__peg_._692 | -
rxn01480_c: 3-Hydroxy-2-methylpropanoate:NAD+ oxidoreductase | NAD + 3-Hydroxyisobutyrate <-> NADH + H+ + 3-Oxo-2-methylpropanoate | cytosol | 1.1.1.31 | 1624__SBML_DOT1SBML_DOT__peg_._1454 | -
rxn01241_c: Dihydrolipoamide:NAD+ oxidoreductase | NAD + Dihydrolipoamide <-> NADH + H+ + Lipoamide | cytosol | 1.8.1.4 | 1624__SBML_DOT1SBML_DOT__peg_._1472 or 1624__SBML_DOT1SBML_DOT__peg_._871 | -
rxn08294_c: diacylglycerol kinase (n-C12:0) | ATP + 1,2-Diacyl-sn-glycerol didodecanoyl <-> ADP + 1,2-didodecanoyl-sn-glycerol 3-phosphate | cytosol | 2.7.1.107 | 1624__SBML_DOT1SBML_DOT__peg_._431 | -
rxn08306_c: CDP-diacylglycerol synthetase (n-C12:0) | CTP + 1,2-didodecanoyl-sn-glycerol 3-phosphate <-> PPi + H+ + CDP-1,2-didodecanoylglycerol | cytosol | 2.7.7.41 | 1624__SBML_DOT1SBML_DOT__peg_._175 | -
rxn00608_c: 6-phospho-beta-D-glucosyl-(1->4)-D-glucose 6-phosphoglucohydrolase | H2O + cellobiose 6-phoshate -> D-Glucose + D-glucose-6-phosphate | cytosol | 3.2.1.86 | (1624__SBML_DOT1SBML_DOT__peg_._1192 or 1624__SBML_DOT1SBML_DOT__peg_._1383) or (1624__SBML_DOT1SBML_DOT__peg_._1192 or 1624__SBML_DOT1SBML_DOT__peg_._1383) | -
rxn05447_c: 8-methyl-trans-non-2-enoyl-ACP:NAD+ oxidoreductase (A-specific) | NADH + H+ + 8-methyl-trans-non-2-enoyl-ACP -> NAD + 8-methyl-nonanoyl-ACP | cytosol | 1.3.1.0 | 1624__SBML_DOT1SBML_DOT__peg_._75 | -
rxn05421_c: 8-methyl-nonanoyl-ACP:malonyl-[acyl-carrier-protein] C-acyltransferase (decarboxylating) | Malonyl-acyl-carrierprotein- + 8-methyl-nonanoyl-ACP -> CO2 + ACP + 10-methyl-3-oxo-undecanoyl-ACP | cytosol | 2.3.1.0 | (1624__SBML_DOT1SBML_DOT__peg_._65 or 1624__SBML_DOT1SBML_DOT__peg_._756) and 1624__SBML_DOT1SBML_DOT__peg_._69 | -
rxn03409_c: Undecaprenyl-diphospho-N-acetylmuramoyl-(N-acetylglucosamine)- | ATP + NH3 + Undecaprenyl-diphospho-N-acetylmuramoyl--N-acetylglucosamine-L-ala-D-glu-meso-2-6-diaminopimeloyl-D-ala-D-ala -> ADP + Phosphate + H+ + Undecaprenyl-diphospho-N-acetylmuramoyl-(N-acetylglucosamine)-L-alanyl-D-glutaminyl-meso-2,6-diaminopimeloyl-D-alanyl-D-alanine | cytosol | 6.3.1.2 | 1624__SBML_DOT1SBML_DOT__peg_._168 | -
rxn10052_c: adenylate kinase (Inorganic triphosphate) | AMP + Triphosphate <-> ADP + PPi | cytosol | - | 1624__SBML_DOT1SBML_DOT__peg_._952 | -
rxn04133_c: rxn04133 | H2O + 5-Hydroxyisourate -> CO2 + H+ + Allantoin | cytosol | - | - | -
rxn09296_c: hydrogen peroxide reductase (thioredoxin) | H2O2 + trdrd -> 2 H2O + trdox | cytosol | 1.11.1.- | Thioredoxin or Thioredoxin | -
rxn05464_c: trans-Octodec-2-enoyl-ACP:NAD+ oxidoreductase (A-specific) | NADH + H+ + trans-Octodec-2-enoyl-ACP -> NAD + Octodecanoyl-ACP | cytosol | 1.3.1.0 | 1624__SBML_DOT1SBML_DOT__peg_._75 | -
rxn10255_c: isotetradecanoyl-Diacylglycerol kinase | ATP + 1,2-Diisotetradecanoyl-sn-glycerol <-> ADP + 1,2-diisotetradecanoyl-sn-glycerol 3-phosphate | cytosol | 2.7.1.107 | 1624__SBML_DOT1SBML_DOT__peg_._431 | -
rxn10222_c: isotetradecanoyl-phosphatidate cytidylyltransferase | CTP + 1,2-diisotetradecanoyl-sn-glycerol 3-phosphate <-> PPi + H+ + CDP-1,2-diisotetradecanoylglycerol | cytosol | 2.7.7.41 | 1624__SBML_DOT1SBML_DOT__peg_._175 | -
rxn06759_c: rxn06759 | CMP-N-acetylneuraminate + GM1 <-> CMP + H+ + GD1b | cytosol | 2.4.99.8 | 1624__SBML_DOT1SBML_DOT__peg_._147 | -
rxn08295_c: diacylglycerol kinase (n-C14:0) | ATP + 1,2-Diacyl-sn-glycerol ditetradecanoyl <-> ADP + 1,2-ditetradecanoyl-sn-glycerol 3-phosphate | cytosol | 2.7.1.107 | 1624__SBML_DOT1SBML_DOT__peg_._431 | -
rxn08307_c: CDP-diacylglycerol synthetase (n-C14:0) | CTP + 1,2-ditetradecanoyl-sn-glycerol 3-phosphate <-> PPi + H+ + CDP-1,2-ditetradecanoylglycerol | cytosol | 2.7.7.41 | 1624__SBML_DOT1SBML_DOT__peg_._175 | -
rxn00905_c: 2-dehydropantoate formaldehyde-lyase (3-methyl-2-oxobutanoate-forming) | 2-Dehydropantoate <-> Formaldehyde + 3-Methyl-2-oxobutanoate | cytosol | 2.1.2.11, 4.1.2.12 | 1624__SBML_DOT1SBML_DOT__peg_._280 | -
rxn03618_c: formaldehyde:NAD+ oxidoreductase (mycothiol-formylating) | NAD + Formaldehyde + Mycothiol <-> NADH + H+ + S-Formylmycothiol | cytosol | 1.2.1.-, 1.2.1.66 | 1624__SBML_DOT1SBML_DOT__peg_._1564 | -
rxn08298_c: diacylglycerol kinase (n-C16:1) | ATP + 1,2-Diacyl-sn-glycerol dihexadec-9-enoyl <-> ADP + 1,2-dihexadec-9-enoyl-sn-glycerol 3-phosphate | cytosol | 2.7.1.107 | 1624__SBML_DOT1SBML_DOT__peg_._431 | -
rxn08310_c: CDP-diacylglycerol synthetase (n-C16:1) | CTP + 1,2-dihexadec-9-enoyl-sn-glycerol 3-phosphate <-> PPi + H+ + CDP-1,2-dihexadec-9-enoylglycerol | cytosol | 2.7.7.41 | 1624__SBML_DOT1SBML_DOT__peg_._175 | -
rxn08815_c: Lysophospholipase L1 (2-acylglycerophosphoglycerol, n-C18:0) (periplasm) | H+ + ocdca + Glycerophosphoglycerol -> H2O + 1-Acyl-sn-glycero-3-phosphoglycerol octadecanoyl | cytosol | 3.1.1.5 | - | -
rxn09163_c: Phospholipase A2 (phosphatidylglycerol, n-C18:0) (periplasm) | H+ + ocdca + 1-Acyl-sn-glycero-3-phosphoglycerol octadecanoyl -> H2O + Phosphatidylglycerol dioctadecanoyl | cytosol | 3.1.1.4 | - | -
rxn10336_c: stearoyl-cardiolipin synthase | 2 Phosphatidylglycerol dioctadecanoyl -> Glycerol + Stearoylcardiolipin (B. subtilis) | cytosol | - | - | -
rxn12225_c: 2-octaprenylphenol hydroxylase | O2 + 2 2-Octaprenylphenol -> 2 2-Octaprenyl-6-hydroxyphenol | cytosol | - | - | -
rxn10192_c: CDP-glycerol:poly(glycerophosphate) glycerophosphotransferase | 45 CDPglycerol + N-Acetyl-beta-D-mannosaminyl-1,4-N-acetyl-D- glucosaminyldiphosphoundecaprenol -> 45 CMP + 45 H+ + Prenol-45n teichoic acid | cytosol | 2.7.8.12 | - | -
rxn10193_c: Poly(glycerol-phosphate) alpha-glucosyltransferase | 45 UDP-glucose + Prenol-45n teichoic acid <-> 45 UDP + Prenol-45n teichoic acid-glucose substituted | cytosol | 2.4.1.52 | 1624__SBML_DOT1SBML_DOT__peg_._1115 | -
rxn10191_c: D-alanine-poly(phosphoribitol) ligase | 45 ATP + 45 D-Alanine + Prenol-45n teichoic acid -> 45 PPi + 45 AMP + 90 H+ + Prenol-45n teichoic acid-alanine substituted | cytosol | 6.1.1.13 | 1624__SBML_DOT1SBML_DOT__peg_._424 and 1624__SBML_DOT1SBML_DOT__peg_._426 and 1624__SBML_DOT1SBML_DOT__peg_._427 | -
rxn10482_c: cob(II)yrinic acid a,c-diamide reductase | NAD + H+ + 2 Cob(I)yrinate diamide -> NADH + 2 Cob(II)yrinate diamide | cytosol | - | - | -
rxn10283_c: isoheptadecanoyl-UDP-glucosyltransferase (monoglucosyl) | UDP-glucose + 1,2-Diisoheptadecanoyl-sn-glycerol -> UDP + Monoglucosyl-1,2 diisoheptadecanoylglycerol | cytosol | - | - | -
rxn10274_c: isoheptadecanoyl-UDP-glucosyltransferase (diglucosyl) | UDP-glucose + Monoglucosyl-1,2 diisoheptadecanoylglycerol -> UDP + Diglucosyl-1,2 diisoheptadecanoylglycerol | cytosol | - | - | -
rxn10292_c: isoheptadecanoyl-lipoteichoic acid synthesis (n=24), linked, unsubstituted | 24 CDPglycerol + Diglucosyl-1,2 diisoheptadecanoylglycerol -> 24 CMP + 24 H+ + Isoheptadecanoyllipoteichoic acid (n=24), linked, unsubstituted | cytosol | 2.7.8.12 | - | -
rxn10301_c: isoheptadecanoyl-lipoteichoic acid synthesis (n=24), linked, glucose substituted | 24 UDP-glucose + Isoheptadecanoyllipoteichoic acid (n=24), linked, unsubstituted <-> 24 UDP + Isoheptadecanoyllipoteichoic acid (n=24), linked, glucose substituted | cytosol | 2.4.1.52 | 1624__SBML_DOT1SBML_DOT__peg_._1115 | -
rxn10319_c: isoheptadecanoyl-lipoteichoic acid synthesis (n=24), unlinked, D-alanine substituted | 24 ATP + 24 D-Alanine + Isoheptadecanoyllipoteichoic acid (n=24), linked, unsubstituted -> 24 PPi + 24 AMP + 48 H+ + Isoheptadecanoyllipoteichoic acid (n=24), linked, D-alanine substituted | cytosol | - | 1624__SBML_DOT1SBML_DOT__peg_._424 | -
rxn10310_c: isoheptadecanoyl-lipoteichoic acid synthesis (n=24), linked, N-acetylglucosamine substituted | 24 UDP-N-acetylglucosamine + Isoheptadecanoyllipoteichoic acid (n=24), linked, unsubstituted -> 24 UDP + Isoheptadecanoyllipoteichoic acid (n=24), linked, N-acetyl-D-glucosamine | cytosol | 2.7.8.- | - | -
rxn10282_c: stearoyl-UDP-glucosyltransferase (monoglucosyl) | UDP-glucose + 1,2-Diacyl-sn-glycerol dioctadecanoyl -> UDP + Monoglucosyl-1,2 distearoylglycerol | cytosol | - | - | -
rxn10273_c: stearoyl-UDP-glucosyltransferase (diglucosyl) | UDP-glucose + Monoglucosyl-1,2 distearoylglycerol -> UDP + Diglucosyl-1,2 distearoylglycerol | cytosol | - | - | -
rxn10291_c: stearoyl-lipoteichoic acid synthesis (n=24), linked, unsubstituted | 24 CDPglycerol + Diglucosyl-1,2 distearoylglycerol -> 24 CMP + 24 H+ + Stearoyllipoteichoic acid (n=24), linked, unsubstituted | cytosol | 2.7.8.12 | - | -
rxn10300_c: stearoyl-lipoteichoic acid synthesis (n=24), linked, glucose substituted | 24 UDP-glucose + Stearoyllipoteichoic acid (n=24), linked, unsubstituted <-> 24 UDP + Stearoyllipoteichoic acid (n=24), linked, glucose substituted | cytosol | 2.4.1.52 | 1624__SBML_DOT1SBML_DOT__peg_._1115 | -
rxn10318_c: stearoyl-lipoteichoic acid synthesis (n=24), unlinked, D-alanine substituted | 24 ATP + 24 D-Alanine + Stearoyllipoteichoic acid (n=24), linked, unsubstituted -> 24 PPi + 24 AMP + 48 H+ + Stearoyllipoteichoic acid (n=24), linked, D-alanine substituted | cytosol | - | 1624__SBML_DOT1SBML_DOT__peg_._424 | -
rxn10309_c: stearoyl-lipoteichoic acid synthesis (n=24), linked, N-acetylglucosamine substituted | 24 UDP-N-acetylglucosamine + Stearoyllipoteichoic acid (n=24), linked, unsubstituted -> 24 UDP + Stearoyllipoteichoic acid (n=24), linked, N-acetyl-D-glucosamine | cytosol | 2.7.8.- | - | -
rxn12224_c: 2-octaprenyl-6-methoxyphenol hydroxylase | O2 + 2-Octaprenyl-6-methoxyphenol -> H2O + 2-Octaprenyl-6-methoxy-1,4-benzoquinone | cytosol | - | - | -
rxn00137_c: Adenosine 3',5'-bisphosphate 3'-phosphohydrolase | H2O + Adenosine 3-5-bisphosphate -> Phosphate + AMP | cytosol | 3.1.3.7 | - | -
rxn10197_c: TECA4S | H2O + 30 UDP-glucose + 30 UDP-N-acetyl-D-galactosamine -> 30 UDP + 30 H+ + 30 UMP + tcam | cytosol | - | - | -
rxn10284_c: anteisoheptadecanoyl-UDP-glucosyltransferase (monoglucosyl) | UDP-glucose + 1,2-Dianteisoheptadecanoyl-sn-glycerol -> UDP + Monoglucosyl-1,2 dianteisoheptadecanoylglycerol | cytosol | - | - | -
rxn10275_c: anteisoheptadecanoyl-UDP-glucosyltransferase (diglucosyl) | UDP-glucose + Monoglucosyl-1,2 dianteisoheptadecanoylglycerol -> UDP + Diglucosyl-1,2 dianteisoheptadecanoylglycerol | cytosol | - | - | -
rxn10293_c: anteisoheptadecanoyl-lipoteichoic acid synthesis (n=24), linked, unsubstituted | 24 CDPglycerol + Diglucosyl-1,2 dianteisoheptadecanoylglycerol -> 24 CMP + 24 H+ + Anteisoheptadecanoyllipoteichoic acid (n=24), linked, unsubstituted | cytosol | 2.7.8.12 | - | -
rxn10302_c: anteisoheptadecanoyl-lipoteichoic acid synthesis (n=24), linked, glucose substituted | 24 UDP-glucose + Anteisoheptadecanoyllipoteichoic acid (n=24), linked, unsubstituted <-> 24 UDP + Anteisoheptadecanoyllipoteichoic acid (n=24), linked, glucose substituted | cytosol | 2.4.1.52 | 1624__SBML_DOT1SBML_DOT__peg_._1115 | -
rxn10320_c: anteisoheptadecanoyl-lipoteichoic acid synthesis (n=24), unlinked, D-alanine substituted | 24 ATP + 24 D-Alanine + Anteisoheptadecanoyllipoteichoic acid (n=24), linked, unsubstituted -> 24 PPi + 24 AMP + 48 H+ + Anteisoheptadecanoyllipoteichoic acid (n=24), linked, D-alanine substituted | cytosol | - | 1624__SBML_DOT1SBML_DOT__peg_._424 | -
rxn10311_c: anteisoheptadecanoyl-lipoteichoic acid synthesis (n=24), linked, N-acetylglucosamine substituted | 24 UDP-N-acetylglucosamine + Anteisoheptadecanoyllipoteichoic acid (n=24), linked, unsubstituted -> 24 UDP + Anteisoheptadecanoyllipoteichoic acid (n=24), linked, N-acetyl-D-glucosamine | cytosol | 2.7.8.- | - | -
rxn06672_c: biotin-carboxyl-carrier-protein:carbon-dioxide ligase (ADP-forming) | ATP + H2CO3 + Holo-[carboxylase] <-> ADP + Phosphate + H+ + Carboxybiotin-carboxyl-carrier protein | cytosol | 6.3.4.14 | 1624__SBML_DOT1SBML_DOT__peg_._1576 and 1624__SBML_DOT1SBML_DOT__peg_._70 and 1624__SBML_DOT1SBML_DOT__peg_._72 | -
rxn06673_c: Acetyl-CoA:carbon-dioxide ligase (ADP-forming) | Acetyl-CoA + Carboxybiotin-carboxyl-carrier protein -> Malonyl-CoA + Holo-[carboxylase] | cytosol | 6.4.1.2 | 1624__SBML_DOT1SBML_DOT__peg_._73 and 1624__SBML_DOT1SBML_DOT__peg_._74 | -
rxn08971_c: NADH dehydrogenase (menaquinone-8 & 0 protons) | NADH + H+ + Menaquinone 8 -> NAD + Menaquinol 8 | cytosol | 1.6.5.3 | 1624__SBML_DOT1SBML_DOT__peg_._1452 or 1624__SBML_DOT1SBML_DOT__peg_._534 | -
rxn08615_c: glycogen synthase (ADPGlc) | ADPglucose + glycogen(n-1) <-> ADP + Glycogen | cytosol | 2.4.1.21 | 1624__SBML_DOT1SBML_DOT__peg_._832 | -
rxn05740_c: 1,4-alpha-glucan-branching enzyme | Phosphate + Glycogen <-> Glucose-1-phosphate + glycogen(n-1) | cytosol | - | 1624__SBML_DOT1SBML_DOT__peg_._831 | -
rxn08793_c: L-Lactate dehydrogenase (menaquinone) | L-Lactate + Menaquinone 8 -> Pyruvate + Menaquinol 8 | cytosol | 1.1.2.3 | 1624__SBML_DOT1SBML_DOT__peg_._1147 or 1624__SBML_DOT1SBML_DOT__peg_._260 or 1624__SBML_DOT1SBML_DOT__peg_._921 | -
rxn10094_c: S-adenosylmethione:2-demethylmenaquinone methyltransferase | S-Adenosyl-L-methionine + 2-Demethylmenaquinone 8 -> S-Adenosyl-homocysteine + H+ + Menaquinone 8 | cytosol | - | - | -
rxn04046_c: Cobalt-precorrin-2 C(20)-methyltransferase | S-Adenosyl-homocysteine + Cobalt-precorrin 3 -> S-Adenosyl-L-methionine + 2 H+ + Cobalt-precorrin 2 | cytosol | 2.1.1.151 | - | -
rxn04049_c: precorrin-5 C1-methyltransferase | S-Adenosyl-homocysteine + H+ + Acetaldehyde + Cobalt-precorrin 6 -> H2O + S-Adenosyl-L-methionine + Cobalt-precorrin 5 | cytosol | 2.1.1.- | - | -
rxn04051_c: precorrin-6Y C5,15-methyltransferase (decarboxylating) | CO2 + 2 S-Adenosyl-homocysteine + H+ + Cobalt-precorrin 8 -> 2 S-Adenosyl-L-methionine + Cobalt-precorrin 6B | cytosol | 2.1.1.132 | - | -
rxn13661_c: S-adenosylmethione:2-demthylmenaquinone methyltransferase (menaquinone 7) | S-Adenosyl-homocysteine + H+ + Menaquinone 7 -> S-Adenosyl-L-methionine + 2dmmq7 | cytosol | - | - | -
rxn05267_c: 1,4-dihydroxy-2-naphthoate octaprenyltransferase | NADH + CO2 + PPi + H+ + 2dmmq7 -> NAD + 1-4-Dihydroxy-2-naphthoate + all-trans-Heptaprenyl diphosphate | cytosol | - | - | -
rxn12008_c: rxn12008 | Isopentenyldiphosphate + all-trans-Heptaprenyl diphosphate -> PPi + H+ + Farnesylfarnesylgeraniol | cytosol | 2.5.1.- | - | -